2702.513 (emmamglass/bacterialvaginosis_interactions): Amino sugar and nucleotide sugar metabolism
Organism: Gardnerella vaginalis
11 reactions and 4 genes.
The model file names no subsystems; reactions are grouped by the subsystem or pathway that their identifiers have in BiGG, VMH, KEGG or MetaCyc, so a group may be only a fragment of its pathway.
Identifiers like gva:HMPREF0424_1148 are KEGG genes, often of other species, which seem to stand in for this genome's matching genes.

1. Phosphoglucosamine Mutase (rxn32450_c), EC 5.4.2.10
   D-Glucosamine phosphate ⇌ D-Glucosamine1-phosphate  (cytosol)
   Genes: gva:HMPREF0424_1148

2. Glucosamine-1-Phosphate N-Acetyltransferase (rxn30020_c), EC 2.3.1.157
   Acetyl-CoA + D-Glucosamine1-phosphate → CoA + H+ + N-Acetyl-D-glucosamine1-phosphate  (cytosol)
   Genes: gva:HMPREF0424_1013

3. Udp-N-Acetylglucosamine Diphosphorylase (rxn30068_c), EC 2.7.7.23
   N-Acetyl-D-glucosamine1-phosphate + UTP ⇌ PPi + UDP-N-acetylglucosamine  (cytosol)
   Genes: gva:HMPREF0424_1013

4. Phosphoenolpyruvate:Udp-N-Acetyl-D-Glucosamine 1-Carboxyvinyl-Transferase (rxn00461_c), EC 2.5.1.7
   UDP-N-acetylglucosamine + Phosphoenolpyruvate → UDP-N-acetylglucosamine enolpyruvate + Phosphate  (cytosol)

5. UDP-N-acetylmuramate:NADP+ oxidoreductase (rxn02285_c), EC 1.1.1.158, 1.3.1.98
   NADP + UDP-MurNAc ⇌ NADPH + H+ + UDP-N-acetylglucosamine enolpyruvate  (cytosol)

6. chitobiose N-acetylglucosaminohydrolase (rxn15005_c), EC 3.2.1.52
   Chitobiose + H2O ⇌ 2 N-Acetyl-beta-D-glucosamine  (cytosol)
   Genes: vig:BKP57_05100

7. Udp-4-Deoxy-4-Formamido-L-Arabinose:Undecaprenyl-Phosphate 4-Deoxy-4-Formamido-L-Arabinosyltransferase (rxn07476_c), EC 2.4.2.-, 2.7.8.30
   UDP-L-Ara4FN + H+ + Undecaprenylphosphate ⇌ Undecaprenyl phosphate alpha-L-Ara4FN + UDP  (cytosol)
   Genes: dao:Desac_2864

8. N-Acetyl-D-Glucosamine 2-Epimerase (rxn00897_c), EC 2.7.1.59, 5.1.3.8
   N-Acetyl-D-glucosamine ⇌ N-Acetyl-D-mannosamine  (cytosol)

9. N-Acetyl-D-Mannosamine N-Acetylmannosaminohydrolase (rxn01953_c), EC 3.2.1.-, 5.1.3.14
   UDP + N-Acetyl-D-mannosamine ⇌ H2O + UDP-N-acetyl-D-mannosamine  (cytosol)

10. Protein-N(pai)-phosphohistidine:sugar N(pai)-phosphotransferase (rxn14191_c), EC 2.7.1.69
   N-Acetylmuramate + Protein N-pros-phosphohistidine ⇌ MurNAc 6-phosphate + Protein histidine  (cytosol)

11. D-Glucosamine-6-Phosphate Aminohydrolase (Ketol Isomerizing) (rxn15061_c), EC 3.5.99.6
   H2O + D-Glucosamine phosphate ⇌ NH3 + 6-O-phosphonato-beta-D-fructofuranose  (cytosol)